# Biosynthesis of secondary metabolites - Flavobacterium azooxidireducens (part 2 of 2)
KEGG pathway faz01110
Organism: Flavobacterium azooxidireducens (Prokaryotes > Bacteria > Bacteroidota > Flavobacterium)
Genes are placed on KEGG's reference pathway by orthology. The organism may not use every step.

## Further reactions
L-Glutamine <=> Carbamoyl phosphate. 2 ATP + L-Glutamine + HCO3- + H2O <=> 2 ADP + Orthophosphate + L-Glutamate + Carbamoyl phosphate (R00575, EC 6.3.5.5). Catalysed by carbamoyl-phosphate synthase large subunit: carB (M0M57_10460); carbamoyl-phosphate synthase small subunit: carA (M0M57_10025).
Canthaxanthin <=> Phoenicoxanthin. Canthaxanthin + 2 Reduced ferredoxin + H+ + Oxygen <=> Phoenicoxanthin + 2 Oxidized ferredoxin + H2O (R07568, EC 1.14.15.24). Catalysed by beta-carotene 3-hydroxylase: M0M57_10475.
Phoenicoxanthin <=> Astaxanthin. Phoenicoxanthin + 2 Reduced ferredoxin + H+ + Oxygen <=> Astaxanthin + 2 Oxidized ferredoxin + H2O (R07572, EC 1.14.15.24). Catalysed by beta-carotene 3-hydroxylase: M0M57_10475.
L-Ornithine <=> D-Ornithine (R00672, EC 5.1.1.12). Catalysed by ornithine racemase: M0M57_00830.
L-Arogenate <=> L-Phenylalanine. L-Arogenate <=> L-Phenylalanine + H2O + CO2 (R00691, EC 4.2.1.51). Catalysed by prephenate dehydratase: M0M57_09445.
trans,trans-Farnesyl diphosphate <=> di-trans,poly-cis-Undecaprenyl diphosphate. trans,trans-Farnesyl diphosphate + 8 Isopentenyl diphosphate <=> di-trans,poly-cis-Undecaprenyl diphosphate + 8 Diphosphate (R06447, EC 2.5.1.31). Catalysed by undecaprenyl diphosphate synthase: M0M57_04420.
trans,trans-Farnesyl diphosphate <=> all-trans-Octaprenyl diphosphate. trans,trans-Farnesyl diphosphate + 5 Isopentenyl diphosphate <=> all-trans-Octaprenyl diphosphate + 5 Diphosphate (R09248, EC 2.5.1.90). Catalysed by octaprenyl-diphosphate synthase: M0M57_03805.
Acyl-carrier protein + Malonyl-CoA <=> Malonyl-[acyl-carrier protein]. Malonyl-CoA + Acyl-carrier protein <=> CoA + Malonyl-[acyl-carrier protein] (R01626, EC 2.3.1.39). Catalysed by [acyl-carrier-protein] S-malonyltransferase: fabD (M0M57_04170).
Acetyl-CoA <=> Malonyl-CoA. ATP + Acetyl-CoA + HCO3- <=> ADP + Orthophosphate + Malonyl-CoA (R00742, EC 6.4.1.2). Catalysed by acetyl-CoA carboxylase, biotin carboxylase subunit: accC (M0M57_07580); acetyl-CoA carboxylase carboxyl transferase subunit alpha: M0M57_13225; acetyl-CoA carboxylase carboxyl transferase subunit beta: accD (M0M57_09255); acetyl-CoA carboxylase biotin carboxyl carrier protein: accB (M0M57_07575).
Acetaldehyde <=> Acetate. Acetaldehyde + NAD+ + H2O <=> Acetate + NADH + H+ (R00710, EC 1.2.1.3). Catalysed by aldehyde dehydrogenase (NAD+): M0M57_00905.
Acetate <=> Acetyl-CoA. ATP + Acetate + CoA <=> AMP + Diphosphate + Acetyl-CoA (R00235, EC 6.2.1.1). Catalysed by acetyl-CoA synthetase: acs (M0M57_14410).
Propanoyl-CoA + Acetyl-CoA <=> 2-Methylacetoacetyl-CoA. Propanoyl-CoA + Acetyl-CoA <=> CoA + 2-Methylacetoacetyl-CoA (R00927, EC 2.3.1.16). Catalysed by acetyl-CoA acyltransferase: M0M57_12595.
cis-beta-D-Glucosyl-2-hydroxycinnamate <=> cis-2-Hydroxycinnamate. cis-beta-D-Glucosyl-2-hydroxycinnamate + H2O <=> cis-2-Hydroxycinnamate + D-Glucose (R04998, EC 3.2.1.21). Catalysed by beta-glucosidase: M0M57_05520, bglX (M0M57_12110).
Malonyl-CoA <=> Dodecanoyl-[acyl-carrier protein]. Malonyl-CoA + Acetyl-CoA <=> Dodecanoyl-[acyl-carrier protein] (R11671). Catalysed by 3-oxoacyl-[acyl-carrier protein] reductase: fabG (M0M57_03650), fabG (M0M57_15385); enoyl-[acyl-carrier protein] reductase I: M0M57_00685; [acyl-carrier-protein] S-malonyltransferase: fabD.
4-Hydroxybenzoyl-CoA <=> 4-Hydroxybenzoate. 4-Hydroxybenzoyl-CoA + H2O <=> 4-Hydroxybenzoate + CoA (R01301, EC 3.1.2.23). Catalysed by 4-hydroxybenzoyl-CoA thioesterase: M0M57_14340.
L-Aspartate <=> Oxaloacetate. L-Aspartate + 2-Oxoglutarate <=> Oxaloacetate + L-Glutamate (R00355, EC 2.6.1.1). Catalysed by aspartate aminotransferase: M0M57_04105, M0M57_13155.
Oxaloacetate <=> Phosphoenolpyruvate. ATP + Oxaloacetate <=> ADP + Phosphoenolpyruvate + CO2 (R00341, EC 4.1.1.49). Catalysed by phosphoenolpyruvate carboxykinase (ATP): pckA (M0M57_01545), pckA (M0M57_08440).
Pyruvate <=> Phosphoenolpyruvate. ATP + Pyruvate <=> ADP + Phosphoenolpyruvate (R00200, EC 2.7.1.40). Catalysed by pyruvate kinase: pyk (M0M57_05715).
Pyruvate <=> Acetyl-CoA. Pyruvate + CoA + NAD+ <=> Acetyl-CoA + CO2 + NADH + H+ (R00209, EC 1.2.1.104). Catalysed by pyruvate dehydrogenase E1 component subunit alpha: pdhA (M0M57_03150); pyruvate dehydrogenase E1 component subunit beta: M0M57_09330; dihydrolipoyl dehydrogenase: lpdA; pyruvate dehydrogenase E2 component (dihydrolipoyllysine-residue acetyltransferase): M0M57_03155.
Sinapyl alcohol <=> Syringyl lignin (R03919, EC 1.11.1.21). Catalysed by catalase-peroxidase: katG (M0M57_13985).
L-Tyrosine <=> 3-(4-Hydroxyphenyl)pyruvate. L-Tyrosine + 2-Oxoglutarate <=> 3-(4-Hydroxyphenyl)pyruvate + L-Glutamate (R00734, EC 2.6.1.1, 2.6.1.9). Catalysed by aspartate aminotransferase: M0M57_04105, M0M57_13155; histidinol-phosphate aminotransferase: hisC.
Coniferyl alcohol <=> Guaiacyl lignin (R02596, EC 1.11.1.21). Catalysed by catalase-peroxidase: katG.
4-Coumaryl alcohol <=> p-Hydroxyphenyl lignin (R04007, EC 1.11.1.21). Catalysed by catalase-peroxidase: katG.
all-trans-Neurosporene <=> beta-Zeacarotene (R04801, EC 5.5.1.19). Catalysed by lycopene beta-cyclase: M0M57_06615.
Dimethylallyl diphosphate <=> tRNA containing 6-isopentenyladenosine. Dimethylallyl diphosphate + tRNA adenine <=> Diphosphate + tRNA containing 6-isopentenyladenosine (R01122, EC 2.5.1.75). Catalysed by tRNA dimethylallyltransferase: miaA (M0M57_00640).
L-Valine <=> 3-Methyl-2-oxobutanoic acid. L-Valine + H2O + NAD+ <=> 3-Methyl-2-oxobutanoic acid + Ammonia + NADH + H+ (R01434, EC 1.4.1.9). Catalysed by leucine dehydrogenase: M0M57_16215.
L-Isoleucine <=> (S)-3-Methyl-2-oxopentanoic acid. L-Isoleucine + NAD+ + H2O <=> (S)-3-Methyl-2-oxopentanoic acid + Ammonia + NADH + H+ (R02196, EC 1.4.1.9). Catalysed by leucine dehydrogenase: M0M57_16215.
2-Oxoglutarate <=> Succinyl-CoA. 2-Oxoglutarate + CoA + NAD+ <=> Succinyl-CoA + CO2 + NADH + H+ (R08549, EC 1.2.1.105). Catalysed by 2-oxoglutarate dehydrogenase E1 component: M0M57_08245; dihydrolipoyl dehydrogenase: lpdA; 2-oxoglutarate dehydrogenase E2 component (dihydrolipoamide succinyltransferase): M0M57_01695, M0M57_02600, odhB (M0M57_08260).
Uroporphyrinogen I <=> Coproporphyrinogen I. Uroporphyrinogen I <=> Coproporphyrinogen I + 4 CO2 (R04972, EC 4.1.1.37). Catalysed by uroporphyrinogen decarboxylase: hemE.
Heme <=> Heme O. Heme + H2O + trans,trans-Farnesyl diphosphate <=> Heme O + Diphosphate (R07411, EC 2.5.1.141). Catalysed by heme o synthase: cyoE (M0M57_04545).
Heme O <=> Heme A. Heme O + H2O + 2 Acceptor <=> Heme A + 2 Reduced acceptor (R07412, EC 1.17.99.9). Catalysed by heme a synthase: M0M57_12360.
3-Phospho-D-glycerate <=> 3-Phospho-D-glyceroyl phosphate. ATP + 3-Phospho-D-glycerate <=> ADP + 3-Phospho-D-glyceroyl phosphate (R01512, EC 2.7.2.3). Catalysed by phosphoglycerate kinase: M0M57_06435.
3-Phospho-D-glycerate <=> 3-Phosphonooxypyruvate. 3-Phospho-D-glycerate + NAD+ <=> 3-Phosphonooxypyruvate + NADH + H+ (R01513, EC 1.1.1.95). Catalysed by D-3-phosphoglycerate dehydrogenase / 2-oxoglutarate reductase: M0M57_13745.
L-Serine <=> Pyruvate. L-Serine <=> Pyruvate + Ammonia (R00220, EC 4.3.1.17). Catalysed by L-serine dehydratase: M0M57_00875.
O-Phospho-L-serine <=> 3-Phosphonooxypyruvate. O-Phospho-L-serine + 2-Oxoglutarate <=> 3-Phosphonooxypyruvate + L-Glutamate (R04173, EC 2.6.1.52). Catalysed by phosphoserine aminotransferase: serC (M0M57_13755).
L-Serine <=> L-Cysteine. L-Serine + Hydrogen sulfide <=> L-Cysteine + H2O (R00891, EC 4.2.1.22). Catalysed by cystathionine beta-synthase: M0M57_02450, M0M57_15070.
L-Serine <=> L-Cystathionine. L-Serine + L-Homocysteine <=> L-Cystathionine + H2O (R01290, EC 4.2.1.22). Catalysed by cystathionine beta-synthase: M0M57_02450, M0M57_15070.
L-Cystathionine <=> L-Homocysteine. L-Cystathionine + H2O <=> L-Homocysteine + Ammonia + Pyruvate (R01286, EC 4.4.1.13). Catalysed by cysteine-S-conjugate beta-lyase: M0M57_05320.
L-Homocysteine <=> L-Methionine. 5-Methyltetrahydrofolate + L-Homocysteine <=> Tetrahydrofolate + L-Methionine (R00946, EC 2.1.1.13). Catalysed by 5-methyltetrahydrofolate--homocysteine methyltransferase: metH (M0M57_09420).
2-Oxo-5-methylthiopentanoic acid <=> Homomethionine. 2-Oxo-5-methylthiopentanoic acid + L-Amino acid <=> Homomethionine + 2-Oxo acid (R08622, EC 2.6.1.-). Catalysed by branched-chain amino acid aminotransferase: M0M57_02595, M0M57_13285, M0M57_16620.
2-Phospho-D-glycerate <=> Phosphoenolpyruvate. 2-Phospho-D-glycerate <=> Phosphoenolpyruvate + H2O (R00658, EC 4.2.1.11). Catalysed by enolase 1/2/3: eno (M0M57_10050).
2-Phospho-D-glycerate <=> 3-Phospho-D-glycerate (R01518, EC 5.4.2.12). Catalysed by 2,3-bisphosphoglycerate-independent phosphoglycerate mutase: gpmI (M0M57_03920).
Ammonia <=> L-Glutamine. L-Glutamine + H2O <=> L-Glutamate + Ammonia (R00256, EC 6.3.5.5). Catalysed by carbamoyl-phosphate synthase large subunit: carB; carbamoyl-phosphate synthase small subunit: carA.
L-Proline <=> (S)-1-Pyrroline-5-carboxylate. L-Proline + NAD+ <=> (S)-1-Pyrroline-5-carboxylate + NADH + H+ (R01248, EC 1.5.1.2). Catalysed by pyrroline-5-carboxylate reductase: proC (M0M57_05270).
L-Proline <=> (S)-1-Pyrroline-5-carboxylate. L-Proline + NADP+ <=> (S)-1-Pyrroline-5-carboxylate + NADPH + H+ (R01251, EC 1.5.1.2). Catalysed by pyrroline-5-carboxylate reductase: proC.
L-Proline <=> (S)-1-Pyrroline-5-carboxylate. L-Proline + Quinone <=> (S)-1-Pyrroline-5-carboxylate + Hydroquinone (R01253, EC 1.5.5.2). Catalysed by proline dehydrogenase: M0M57_00970.
Links D-Glyceraldehyde and D-Glycerate. D-Glyceraldehyde + NAD+ + H2O <=> D-Glycerate + NADH + H+ (R01752, EC 1.2.1.3). Catalysed by aldehyde dehydrogenase (NAD+): M0M57_00905.
CDP-diacylglycerol <=> Phosphatidylserine. CDP-diacylglycerol + L-Serine <=> CMP + Phosphatidylserine (R01800, EC 2.7.8.8). Catalysed by CDP-diacylglycerol---serine O-phosphatidyltransferase: M0M57_02195.
Phosphatidylserine <=> Phosphatidylethanolamine. Phosphatidylserine <=> Phosphatidylethanolamine + CO2 (R02055, EC 4.1.1.65). Catalysed by phosphatidylserine decarboxylase: M0M57_01020.
Phosphatidate <=> CDP-diacylglycerol. CTP + Phosphatidate <=> Diphosphate + CDP-diacylglycerol (R01799, EC 2.7.7.41). Catalysed by phosphatidate cytidylyltransferase: M0M57_00110, M0M57_01015.
Phosphatidate <=> 1-Acyl-sn-glycerol 3-phosphate. Phosphatidate + CoA <=> 1-Acyl-sn-glycerol 3-phosphate + Acyl-CoA (R02241, EC 2.3.1.51). Catalysed by 1-acyl-sn-glycerol-3-phosphate acyltransferase: M0M57_06225, M0M57_07055.
1,2-Diacyl-sn-glycerol <=> Phosphatidate. ATP + 1,2-Diacyl-sn-glycerol <=> ADP + Phosphatidate (R02240, EC 2.7.1.107). Catalysed by diacylglycerol kinase (ATP): M0M57_16320.
Phosphatidylcholine <=> (9Z,12Z,15Z)-Octadecatrienoic acid. Phosphatidylcholine + H2O <=> 1-Acyl-sn-glycero-3-phosphocholine + (9Z,12Z,15Z)-Octadecatrienoic acid (R07859, EC 3.1.1.4). Catalysed by phospholipase A1/A2: M0M57_15170.
Phosphatidylcholine <=> (9Z,12Z,15Z)-Octadecatrienoic acid. Phosphatidylcholine + H2O <=> 2-Acyl-sn-glycero-3-phosphocholine + (9Z,12Z,15Z)-Octadecatrienoic acid (R07860, EC 3.1.1.32). Catalysed by phospholipase A1/A2: M0M57_15170.
ADP <=> ATP. ATP + NDP <=> ADP + Nucleoside triphosphate (R00331, EC 2.7.4.6). Catalysed by nucleoside-diphosphate kinase: M0M57_11340.
L-Ornithine <=> L-Glutamate 5-semialdehyde. L-Ornithine + 2-Oxoglutarate <=> L-Glutamate 5-semialdehyde + L-Glutamate (R00667, EC 2.6.1.13). Catalysed by ornithine--oxo-acid transaminase: rocD (M0M57_11500).
sn-Glycerol 3-phosphate <=> Glycerone phosphate. sn-Glycerol 3-phosphate + NAD+ <=> Glycerone phosphate + NADH + H+ (R00842, EC 1.1.1.94). Catalysed by glycerol-3-phosphate dehydrogenase (NAD(P)+): M0M57_06080.
sn-Glycerol 3-phosphate <=> Glycerone phosphate. sn-Glycerol 3-phosphate + NADP+ <=> Glycerone phosphate + NADPH + H+ (R00844, EC 1.1.1.94). Catalysed by glycerol-3-phosphate dehydrogenase (NAD(P)+): M0M57_06080.
D-Ribulose 5-phosphate <=> D-Xylulose 5-phosphate (R01529, EC 5.1.3.1). Catalysed by ribulose-phosphate 3-epimerase: rpe (M0M57_03485).
2-Polyprenyl-6-methoxy-1,4-benzoquinone <=> 2-Polyprenyl-3-methyl-6-methoxy-1,4-benzoquinone. 2-Polyprenyl-6-methoxy-1,4-benzoquinone + S-Adenosyl-L-methionine <=> 2-Polyprenyl-3-methyl-6-methoxy-1,4-benzoquinone + S-Adenosyl-L-homocysteine (R08774). Catalysed by demethylmenaquinone methyltransferase / 2-methoxy-6-polyprenyl-1,4-benzoquinol methylase: ubiE.
D-Fructose 6-phosphate <=> D-Fructose 1,6-bisphosphate. ATP + D-Fructose 6-phosphate <=> ADP + D-Fructose 1,6-bisphosphate (R00756, EC 2.7.1.11). Catalysed by 6-phosphofructokinase 1: pfkA (M0M57_16110).
D-Fructose 1,6-bisphosphate <=> Glycerone phosphate + D-Glyceraldehyde 3-phosphate (R01068, EC 4.1.2.13). Catalysed by fructose-bisphosphate aldolase, class II: fbaA (M0M57_09260).
D-Glyceraldehyde 3-phosphate <=> Glycerone phosphate (R01015, EC 5.3.1.1). Catalysed by triosephosphate isomerase (TIM): tpiA (M0M57_01445).
D-Glyceraldehyde 3-phosphate <=> 3-Phospho-D-glyceroyl phosphate. D-Glyceraldehyde 3-phosphate + Orthophosphate + NAD+ <=> 3-Phospho-D-glyceroyl phosphate + NADH + H+ (R01061, EC 1.2.1.12). Catalysed by glyceraldehyde 3-phosphate dehydrogenase (phosphorylating): M0M57_00090, gap (M0M57_10895), gap (M0M57_16105).
D-Glyceraldehyde 3-phosphate + D-Fructose 6-phosphate <=> D-Erythrose 4-phosphate + D-Xylulose 5-phosphate. D-Fructose 6-phosphate + D-Glyceraldehyde 3-phosphate <=> D-Erythrose 4-phosphate + D-Xylulose 5-phosphate (R01067, EC 2.2.1.1). Catalysed by transketolase: M0M57_13200, M0M57_13205.
D-Glyceraldehyde 3-phosphate + Sedoheptulose 7-phosphate <=> D-Xylulose 5-phosphate + D-Ribose 5-phosphate. Sedoheptulose 7-phosphate + D-Glyceraldehyde 3-phosphate <=> D-Ribose 5-phosphate + D-Xylulose 5-phosphate (R01641, EC 2.2.1.1). Catalysed by transketolase: M0M57_13200, M0M57_13205.
D-Ribose 5-phosphate <=> 5-Phospho-alpha-D-ribose 1-diphosphate. ATP + D-Ribose 5-phosphate <=> AMP + 5-Phospho-alpha-D-ribose 1-diphosphate (R01049, EC 2.7.6.1). Catalysed by ribose-phosphate pyrophosphokinase: M0M57_08065.
D-Ribose 5-phosphate <=> D-Ribulose 5-phosphate (R01056, EC 5.3.1.6). Catalysed by ribose 5-phosphate isomerase B: rpiB (M0M57_06625).
D-Glyceraldehyde 3-phosphate + Sedoheptulose 7-phosphate <=> D-Erythrose 4-phosphate + D-Fructose 6-phosphate. Sedoheptulose 7-phosphate + D-Glyceraldehyde 3-phosphate <=> D-Erythrose 4-phosphate + D-Fructose 6-phosphate (R08575, EC 2.2.1.2). Catalysed by transaldolase: fsa (M0M57_16405).
D-Fructose 6-phosphate <=> D-Fructose 1,6-bisphosphate. D-Fructose 1,6-bisphosphate + H2O <=> D-Fructose 6-phosphate + Orthophosphate (R00762, EC 3.1.3.11). Catalysed by fructose-1,6-bisphosphatase I: fbp (M0M57_07875).
2-Oxoadipate <=> Glutaryl-CoA. 2-Oxoadipate + CoA + NAD+ <=> Glutaryl-CoA + CO2 + NADH + H+ (R01933, EC 1.2.1.-). Catalysed by dihydrolipoyl dehydrogenase: lpdA; 2-oxoglutarate dehydrogenase E2 component (dihydrolipoamide succinyltransferase): M0M57_01695, M0M57_02600, odhB.
Glutaryl-CoA <=> Crotonoyl-CoA. Glutaryl-CoA + Electron-transferring flavoprotein <=> Crotonoyl-CoA + Reduced electron-transferring flavoprotein + CO2 (R02488, EC 1.3.8.6). Catalysed by glutaryl-CoA dehydrogenase: M0M57_08620.
Indole <=> L-Tryptophan. L-Serine + Indole <=> L-Tryptophan + H2O (R00674, EC 4.2.1.20). Catalysed by tryptophan synthase alpha chain: trpA; tryptophan synthase beta chain: trpB.
L-Arginine <=> Agmatine. L-Arginine <=> Agmatine + CO2 (R00566, EC 4.1.1.19). Catalysed by arginine decarboxylase: M0M57_00980.
Agmatine <=> Putrescine. Agmatine + H2O <=> Putrescine + Urea (R01157, EC 3.5.3.11). Catalysed by agmatinase: M0M57_03110.
Propanoyl-CoA <=> (S)-Methylmalonyl-CoA. ATP + Propanoyl-CoA + HCO3- <=> ADP + Orthophosphate + (S)-Methylmalonyl-CoA (R01859, EC 6.4.1.3). Catalysed by propionyl-CoA carboxylase beta subunit: M0M57_11400.
Prephenate <=> 3-(4-Hydroxyphenyl)pyruvate. Prephenate + NAD+ <=> 3-(4-Hydroxyphenyl)pyruvate + CO2 + NADH + H+ (R01728, EC 1.3.1.12). Catalysed by prephenate dehydrogenase: M0M57_09455.
Isocitrate <=> Oxalosuccinate. Isocitrate + NADP+ <=> Oxalosuccinate + NADPH + H+ (R01899, EC 1.1.1.42). Catalysed by isocitrate dehydrogenase: M0M57_01085.
Oxalosuccinate <=> 2-Oxoglutarate. Oxalosuccinate <=> 2-Oxoglutarate + CO2 (R00268, EC 1.1.1.42). Catalysed by isocitrate dehydrogenase: M0M57_01085.
(S)-Malate <=> Fumarate. (S)-Malate <=> Fumarate + H2O (R01082, EC 4.2.1.2). Catalysed by fumarate hydratase, class II: fumC (M0M57_13940).
alpha-D-Glucose 6-phosphate <=> beta-D-Glucose 6-phosphate (R02739, EC 5.3.1.9). Catalysed by glucose-6-phosphate isomerase: pgi (M0M57_07215).
alpha-D-Glucose 6-phosphate <=> beta-D-Fructose 6-phosphate (R02740, EC 5.3.1.9). Catalysed by glucose-6-phosphate isomerase: pgi.
alpha-D-Glucose 6-phosphate <=> D-Fructose 6-phosphate (R13199, EC 5.3.1.9). Catalysed by glucose-6-phosphate isomerase: pgi.
D-Glucose 6-phosphate <=> D-Fructose 6-phosphate (R00771, EC 5.3.1.9). Catalysed by glucose-6-phosphate isomerase: pgi.
Starch <=> D-Glucose 1-phosphate. Starch + Orthophosphate <=> Amylose + D-Glucose 1-phosphate (R02111, EC 2.4.1.1). Catalysed by glycogen phosphorylase: glgP (M0M57_13425).
Succinate <=> Succinyl-CoA. ATP + Succinate + CoA <=> ADP + Orthophosphate + Succinyl-CoA (R00405, EC 6.2.1.5). Catalysed by succinyl-CoA synthetase alpha subunit: sucD (M0M57_15430); succinyl-CoA synthetase beta subunit: sucC (M0M57_00925).
Succinate <=> Fumarate. Quinone + Succinate <=> Hydroquinone + Fumarate (R02164, EC 1.3.5.1). Catalysed by succinate dehydrogenase flavoprotein subunit: M0M57_05570; succinate dehydrogenase iron-sulfur subunit: M0M57_05565.
L-Threonine <=> Glycine. L-Threonine <=> Glycine + Acetaldehyde (R00751, EC 4.1.2.48). Catalysed by threonine aldolase: M0M57_15090.
Links Echinenone and 3'-Hydroxyechinenone. Echinenone + 2 Reduced ferredoxin + H+ + Oxygen <=> 3'-Hydroxyechinenone + 2 Oxidized ferredoxin + H2O (R07561, EC 1.14.15.24). Catalysed by beta-carotene 3-hydroxylase: M0M57_10475.
Links 3'-Hydroxyechinenone and Adonixanthin. 3'-Hydroxyechinenone + 2 Reduced ferredoxin + H+ + Oxygen <=> Adonixanthin + 2 Oxidized ferredoxin + H2O (R07569, EC 1.14.15.24). Catalysed by beta-carotene 3-hydroxylase: M0M57_10475.
Echinenone <=> 3-Hydroxyechinenone. Echinenone + 2 Reduced ferredoxin + H+ + Oxygen <=> 3-Hydroxyechinenone + 2 Oxidized ferredoxin + H2O (R07562, EC 1.14.15.24). Catalysed by beta-carotene 3-hydroxylase: M0M57_10475.
3-Hydroxyechinenone <=> Adonixanthin. 3-Hydroxyechinenone + 2 Reduced ferredoxin + H+ + Oxygen <=> Adonixanthin + 2 Oxidized ferredoxin + H2O (R07570, EC 1.14.15.24). Catalysed by beta-carotene 3-hydroxylase: M0M57_10475.
Penicillin <=> 6-Aminopenicillanate. Penicillin + H2O <=> Carboxylate + 6-Aminopenicillanate (R02170, EC 3.5.1.11). Catalysed by penicillin G amidase: M0M57_03100.
Penicillin <=> Penicilloic acid. Penicillin + H2O <=> Penicilloic acid (R06363, EC 3.5.2.6). Catalysed by beta-lactamase class A: bla (M0M57_16575).
Fe-coproporphyrin III <=> Coproporphyrin III. Fe-coproporphyrin III + 2 H+ <=> Coproporphyrin III + Fe2+ (R11329, EC 4.99.1.9). Catalysed by protoporphyrin/coproporphyrin ferrochelatase: hemH.
Aminofructose 6-phosphate <=> Iminoerythrose 4-phosphate. Aminofructose 6-phosphate + D-Ribose 5-phosphate <=> Iminoerythrose 4-phosphate + Sedoheptulose 7-phosphate (R06590, EC 2.2.1.1). Catalysed by transketolase: M0M57_13200, M0M57_13205.
AMP <=> ADP. ATP + AMP <=> 2 ADP (R00127, EC 2.7.4.3). Catalysed by adenylate kinase: M0M57_09765.
IMP <=> 1-(5'-Phosphoribosyl)-5-formamido-4-imidazolecarboxamide. IMP + H2O <=> 1-(5'-Phosphoribosyl)-5-formamido-4-imidazolecarboxamide (R01127, EC 3.5.4.10). Catalysed by phosphoribosylaminoimidazolecarboxamide formyltransferase / IMP cyclohydrolase: purH (M0M57_09240).
IMP <=> Xanthosine 5'-phosphate. IMP + NAD+ + H2O <=> Xanthosine 5'-phosphate + NADH + H+ (R01130, EC 1.1.1.205). Catalysed by IMP dehydrogenase: guaB (M0M57_12750).
Xanthosine 5'-phosphate <=> Xanthine. Xanthosine 5'-phosphate + Diphosphate <=> Xanthine + 5-Phospho-alpha-D-ribose 1-diphosphate (R02142, EC 2.4.2.8). Catalysed by hypoxanthine phosphoribosyltransferase: hpt (M0M57_09760).
Xanthosine 5'-phosphate <=> Xanthosine. Xanthosine 5'-phosphate + H2O <=> Xanthosine + Orthophosphate (R02719, EC 3.1.3.5). Catalysed by 5'-nucleotidase: M0M57_00735; 5'/3'-nucleotidase: surE (M0M57_09185).
Xanthosine <=> Xanthine. Xanthosine + Orthophosphate <=> Xanthine + alpha-D-Ribose 1-phosphate (R02297, EC 2.4.2.1). Catalysed by purine-nucleoside phosphorylase: M0M57_10880.
L-Asparagine <=> L-Aspartate. L-Asparagine + H2O <=> L-Aspartate + Ammonia (R00485, EC 3.5.1.1). Catalysed by L-asparaginase: M0M57_08285; L-asparaginase / beta-aspartyl-peptidase: M0M57_13250.
L-Asparagine <=> L-Aspartate. ATP + L-Aspartate + L-Glutamine + H2O <=> AMP + Diphosphate + L-Asparagine + L-Glutamate (R00578, EC 6.3.5.4). Catalysed by asparagine synthase (glutamine-hydrolysing): asnB (M0M57_13095).
5-Phosphoribosylamine <=> 5-Phospho-alpha-D-ribose 1-diphosphate. 5-Phosphoribosylamine + Diphosphate + L-Glutamate <=> L-Glutamine + 5-Phospho-alpha-D-ribose 1-diphosphate + H2O (R01072, EC 2.4.2.14). Catalysed by amidophosphoribosyltransferase: M0M57_05635.
L-Leucine <=> 4-Methyl-2-oxopentanoate. L-Leucine + H2O + NAD+ <=> 4-Methyl-2-oxopentanoate + Ammonia + NADH + H+ (R01088, EC 1.4.1.9). Catalysed by leucine dehydrogenase: M0M57_16215.
L-Leucine <=> 4-Methyl-2-oxopentanoate. L-Leucine + 2-Oxoglutarate <=> 4-Methyl-2-oxopentanoate + L-Glutamate (R01090, EC 2.6.1.42). Catalysed by branched-chain amino acid aminotransferase: M0M57_02595, M0M57_13285, M0M57_16620.
N-Acetylornithine <=> N-Acetyl-L-glutamate 5-semialdehyde. N-Acetylornithine + 2-Oxoglutarate <=> N-Acetyl-L-glutamate 5-semialdehyde + L-Glutamate (R02283, EC 2.6.1.11). Catalysed by acetylornithine/N-succinyldiaminopimelate aminotransferase: M0M57_11585.
Prunasin <=> Mandelonitrile. Prunasin + H2O <=> Mandelonitrile + D-Glucose (R02558, EC 3.2.1.21). Catalysed by beta-glucosidase: M0M57_05520, bglX.
Prunasin <=> Amygdalin. Prunasin + D-Glucose <=> Amygdalin + H2O (R02985, EC 3.2.1.21). Catalysed by beta-glucosidase: M0M57_05520, bglX.
(S)-3-Hydroxybutanoyl-CoA <=> Crotonoyl-CoA. (S)-3-Hydroxybutanoyl-CoA <=> Crotonoyl-CoA + H2O (R03026, EC 4.2.1.150). Catalysed by short-chain-enoyl-CoA hydratase: M0M57_05795.
5-Phosphoribosylamine <=> 5'-Phosphoribosylglycinamide. ATP + 5-Phosphoribosylamine + Glycine <=> ADP + Orthophosphate + 5'-Phosphoribosylglycinamide (R04144, EC 6.3.4.13). Catalysed by phosphoribosylamine---glycine ligase: purD (M0M57_06780).
5'-Phosphoribosylglycinamide <=> 5'-Phosphoribosyl-N-formylglycinamide. 10-Formyltetrahydrofolate + 5'-Phosphoribosylglycinamide <=> Tetrahydrofolate + 5'-Phosphoribosyl-N-formylglycinamide (R04325, EC 2.1.2.2). Catalysed by phosphoribosylglycinamide formyltransferase 1: M0M57_05690.
5'-Phosphoribosyl-N-formylglycinamide <=> 2-(Formamido)-N1-(5'-phosphoribosyl)acetamidine. ATP + 5'-Phosphoribosyl-N-formylglycinamide + L-Glutamine + H2O <=> ADP + Orthophosphate + 2-(Formamido)-N1-(5'-phosphoribosyl)acetamidine + L-Glutamate (R04463, EC 6.3.5.3). Catalysed by phosphoribosylformylglycinamidine synthase: purL (M0M57_12625).
2-(Formamido)-N1-(5'-phosphoribosyl)acetamidine <=> Aminoimidazole ribotide. ATP + 2-(Formamido)-N1-(5'-phosphoribosyl)acetamidine <=> ADP + Orthophosphate + Aminoimidazole ribotide (R04208, EC 6.3.3.1). Catalysed by phosphoribosylformylglycinamidine cyclo-ligase: M0M57_01805.
Aminoimidazole ribotide <=> 5-Carboxyamino-1-(5-phospho-D-ribosyl)imidazole. ATP + Aminoimidazole ribotide + HCO3- <=> ADP + Orthophosphate + 5-Carboxyamino-1-(5-phospho-D-ribosyl)imidazole (R07404, EC 6.3.4.18). Catalysed by 5-(carboxyamino)imidazole ribonucleotide synthase: M0M57_09730.
5-Carboxyamino-1-(5-phospho-D-ribosyl)imidazole <=> 1-(5-Phospho-D-ribosyl)-5-amino-4-imidazolecarboxylate (R07405, EC 5.4.99.18). Catalysed by 5-(carboxyamino)imidazole ribonucleotide mutase: purE (M0M57_09725).
1-(5-Phospho-D-ribosyl)-5-amino-4-imidazolecarboxylate <=> 1-(5'-Phosphoribosyl)-5-amino-4-(N-succinocarboxamide)-imidazole. ATP + 1-(5-Phospho-D-ribosyl)-5-amino-4-imidazolecarboxylate + L-Aspartate <=> ADP + Orthophosphate + 1-(5'-Phosphoribosyl)-5-amino-4-(N-succinocarboxamide)-imidazole (R04591, EC 6.3.2.6). Catalysed by phosphoribosylaminoimidazole-succinocarboxamide synthase: M0M57_12930.
1-(5'-Phosphoribosyl)-5-amino-4-(N-succinocarboxamide)-imidazole <=> 1-(5'-Phosphoribosyl)-5-amino-4-imidazolecarboxamide. 1-(5'-Phosphoribosyl)-5-amino-4-(N-succinocarboxamide)-imidazole <=> Fumarate + 1-(5'-Phosphoribosyl)-5-amino-4-imidazolecarboxamide (R04559, EC 4.3.2.2). Catalysed by adenylosuccinate lyase: purB (M0M57_14705).
1-(5'-Phosphoribosyl)-5-amino-4-imidazolecarboxamide <=> 1-(5'-Phosphoribosyl)-5-formamido-4-imidazolecarboxamide. 10-Formyltetrahydrofolate + 1-(5'-Phosphoribosyl)-5-amino-4-imidazolecarboxamide <=> Tetrahydrofolate + 1-(5'-Phosphoribosyl)-5-formamido-4-imidazolecarboxamide (R04560, EC 2.1.2.3). Catalysed by phosphoribosylaminoimidazolecarboxamide formyltransferase / IMP cyclohydrolase: purH.
5'-Phosphoribosylglycinamide <=> 5'-Phosphoribosyl-N-formylglycinamide. Formate + ATP + 5'-Phosphoribosylglycinamide <=> ADP + Orthophosphate + 5'-Phosphoribosyl-N-formylglycinamide (R06974, EC 6.3.1.21). Catalysed by phosphoribosylglycinamide formyltransferase 2: purT (M0M57_04115).
2-Octaprenyl-6-methoxy-1,4-benzoquinone <=> 2-Octaprenyl-3-methyl-6-methoxy-1,4-benzoquinone. 2-Octaprenyl-6-methoxy-1,4-benzoquinone + S-Adenosyl-L-methionine <=> 2-Octaprenyl-3-methyl-6-methoxy-1,4-benzoquinone + S-Adenosyl-L-homocysteine (R04990). Catalysed by demethylmenaquinone methyltransferase / 2-methoxy-6-polyprenyl-1,4-benzoquinol methylase: ubiE.
Sucrose <=> D-Fructose. Sucrose + H2O <=> D-Fructose + D-Glucose (R00801, EC 3.2.1.20). Catalysed by alpha-glucosidase: M0M57_01315, M0M57_14065.
(S)-3-Methyl-2-oxopentanoic acid + Enzyme N6-(lipoyl)lysine <=> [Dihydrolipoyllysine-residue (2-methylpropanoyl)transferase] S-(2-methylbutanoyl)dihydrolipoyllysine + CO2 (R04225, EC 1.2.4.4). Catalysed by 2-oxoisovalerate dehydrogenase E1 component: M0M57_02590, M0M57_15840.
Enzyme N6-(dihydrolipoyl)lysine + NAD+ <=> Enzyme N6-(lipoyl)lysine + NADH + H+ (R07618, EC 1.8.1.4). Catalysed by dihydrolipoyl dehydrogenase: lpdA.

## Modules complete in this genome
Lysine biosynthesis, DAP aminotransferase pathway, aspartate => lysine (M00527)
Tryptophan biosynthesis, chorismate => tryptophan (M00023)
C10-C20 isoprenoid biosynthesis, bacteria (M00364)
Histidine biosynthesis, PRPP => histidine (M00026)
Threonine biosynthesis, aspartate => homoserine => threonine (M00018)
Heme biosynthesis, plants and bacteria, glutamate => heme (M00121)
dTDP-L-Rha biosynthesis, Glc-1P => dTDP-L-Rha (M00793)
Zeaxanthin biosynthesis, lycopene => beta-carotene => zeaxanthin (M01045)

## Related pathways
Glycolysis / Gluconeogenesis; Citrate cycle (TCA cycle); Pentose phosphate pathway; Ascorbate and aldarate metabolism; Ubiquinone and other terpenoid-quinone biosynthesis; Arginine biosynthesis; Purine metabolism; Alanine, aspartate and glutamate metabolism; Glycine, serine and threonine metabolism; Monobactam biosynthesis; Cysteine and methionine metabolism; Valine, leucine and isoleucine degradation; Valine, leucine and isoleucine biosynthesis; Lysine biosynthesis; Histidine metabolism; Tryptophan metabolism; Phenylalanine, tyrosine and tryptophan biosynthesis; Novobiocin biosynthesis; Cyanoamino acid metabolism; Starch and sucrose metabolism; Streptomycin biosynthesis; Polyketide sugar unit biosynthesis; Acarbose and validamycin biosynthesis; Glycerophospholipid metabolism; alpha-Linolenic acid metabolism; Glyoxylate and dicarboxylate metabolism; Butanoate metabolism; Riboflavin metabolism; Pantothenate and CoA biosynthesis; Porphyrin metabolism; Terpenoid backbone biosynthesis; Carotenoid biosynthesis; Biosynthesis of various plant secondary metabolites
